Folate metabolism in Enterococcus faecalis TX0855
Subsystem of AGORA2 Enterococcus faecalis TX0855, a genome-scale metabolic model of Enterococcus faecalis TX0855, version 2.01. It holds 27 reactions and 31 genes.

1. 4-amino-4-deoxychorismate synthase (ADCS), EC 2.6.1.85
   chorismate + L-glutamine => 4-amino-4-deoxychorismate + L-glutamate  (cytosol)

2. 4-aminobenzoate synthase (ADCL), EC 4.1.3.38
   4-amino-4-deoxychorismate => 4-Aminobenzoate + H+ + Pyruvate  (cytosol)
   Genes: WP_002375722.1

3. dihydropteroate synthase (DHPS), EC 2.5.1.15
   2-Amino-4-hydroxy-6-hydroxymethyl-7,8-dihydropteridine + 4-Aminobenzoate => Dihydropteroate + H2O  (cytosol)
   Genes: (WP_002387594.1 or HMPREF9514_RS10155) or WP_002365659.1

4. dihydrofolate synthase (DHFS), EC 6.3.2.12
   ATP + Dihydropteroate + L-glutamate => ADP + 7,8-Dihydrofolate + H+ + phosphate  (cytosol)
   Genes: 749511.3.1302_11_19.peg

5. dihydrofolate reductase (DHFOR2), EC 1.5.1.3
   7,8-Dihydrofolate + NADP+ <=> Folate + NADPH  (cytosol)
   Genes: WP_002355209.1 or WP_002360302.1 or HMPREF9514_RS13095

6. Dihydrofolate Reductase (DHFR), EC 1.5.1.3
   7,8-Dihydrofolate + H+ + NADPH <=> NADP+ + 5,6,7,8-Tetrahydrofolate  (cytosol)
   Genes: 749511.3.1827_12.peg or 749511.3.849_12.peg

7. 5-Formyltetrahydrofolate:L-glutamate N-formiminotransferase (5MTHFGLUNFT)
   5-formyltetrahydrofolate(2-) + L-glutamate <=> H+ + N-Formyl-L-glutamate + 5,6,7,8-Tetrahydrofolate  (cytosol)
   Genes: HMPREF9514_RS15035 or WP_002365369.1

8. TetrahydrofolateL-glutamate gamma-ligase (ADP-forming) (FPGS_tm), EC 6.3.2.17
   ATP + L-glutamate + 5,6,7,8-Tetrahydrofolate => ADP + H+ + phosphate + Tetrahydrofolyl-[Glu](2)  (cytosol)
   Genes: 749511.3.1302_11_19.peg

9. Formate-Tetrahydrofolate Ligase (FTHFL), EC 6.3.2.17
   ATP + Formate + 5,6,7,8-Tetrahydrofolate => 10-Formyltetrahydrofolate + ADP + phosphate  (cytosol)
   Genes: WP_002371060.1 or HMPREF9514_RS12400

10. Folylpolyglutamate Synthetase (10Fthf) (FPGS7), EC 6.3.2.17
   10-Formyltetrahydrofolate + ATP + 4 L-glutamate => 10-formyltetrahydrofolate-[Glu](5) + ADP + 3 H2O + H+ + phosphate  (cytosol)
   Genes: HMPREF9514_RS10445 and HMPREF9514_RS10445

11. Methenyltetrahydrofolate Cyclohydrolase (MTHFC), EC 3.5.4.9
   H2O + 5,10-Methenyltetrahydrofolate <=> 10-Formyltetrahydrofolate + H+  (cytosol)
   Genes: (HMPREF9514_RS12400 or WP_002371060.1) or (HMPREF9514_RS07185 and HMPREF9514_RS07185)

12. Glutamate formiminotransferase (EC 2.1.2.5) @ Glutamate formyltransferase (GLUFORT)
   5-Formiminotetrahydrofolate + L-glutamate <=> N-Formimidoyl-L-glutamate + H+ + 5,6,7,8-Tetrahydrofolate  (cytosol)
   Genes: WP_002365369.1 or HMPREF9514_RS15035

13. Glycine Cleavage System (GLYCL), EC 2.1.2.10
   Glycine + NAD+ + 5,6,7,8-Tetrahydrofolate => CO2 + 5,10-Methylenetetrahydrofolate + NADH + Ammonium  (cytosol)
   Genes: WP_002371046.1 or HMPREF9514_RS12135

14. methylenetetrahydrofolate reductase NADPH2 (METFR), EC 1.5.1.20
   5-Methyltetrahydrofolate + NADP+ <=> 2 H+ + 5,10-Methylenetetrahydrofolate + NADPH  (cytosol)

15. Methylenetetrahydrofolate Dehydrogenase (NADP) (MTHFD), EC 1.5.1.5
   5,10-Methylenetetrahydrofolate + NADP+ <=> 5,10-Methenyltetrahydrofolate + NADPH  (cytosol)
   Genes: HMPREF9514_RS07185 and HMPREF9514_RS07185

16. aminomethyltransferase (FOMETR)
   5-formyltetrahydrofolate(2-) + H+ <=> H2O + 5,10-Methenyltetrahydrofolate  (cytosol)
   Genes: WP_002371046.1 or HMPREF9514_RS12135

17. rxn03005 (THFHL)
   N2-Formyl-N1-(5-phospho-D-ribosyl)glycinamide + 2 H+ + 5,6,7,8-Tetrahydrofolate <=> N1-(5-Phospho-D-ribosyl)glycinamide + H2O + 5,10-Methenyltetrahydrofolate  (cytosol)
   Genes: HMPREF9514_RS12135 or WP_002371046.1

18. dihydropteroate synthase (FOLD3), EC 2.5.1.15
   2-Amino-4-hydroxy-6-hydroxymethyl-7,8-dihydropteridine diphosphate + 4-Aminobenzoate => Dihydropteroate + Diphosphate  (cytosol)
   Genes: 749511.3.1248.peg

19. alkaline phosphatase (Dihydroneopterin) (AKP1), EC 3.1.3.1
   7,8-dihydroneopterin 3-triphosphate(4-) + 3 H2O => Dihydroneopterin + 2 H+ + 3 phosphate  (cytosol)
   Genes: WP_002364096.1 or WP_002361096.1 or HMPREF9514_RS10325 or WP_002371270.1

20. dihydroneopterin aldolase (DHNPA), EC 4.1.2.25
   Dihydroneopterin => 2-Amino-4-hydroxy-6-hydroxymethyl-7,8-dihydropteridine + glycolaldehyde  (cytosol)
   Genes: 749511.3.1252_7.peg

21. 2-amino-4-hydroxy-6-hydroxymethyldihydropteridine diphosphokinase (HPPK), EC 2.7.6.3
   2-Amino-4-hydroxy-6-hydroxymethyl-7,8-dihydropteridine + ATP => 2-Amino-4-hydroxy-6-hydroxymethyl-7,8-dihydropteridine diphosphate + AMP + H+  (cytosol)
   Genes: 749511.3.1251.peg

22. Meso-diaminopimelate D-dehydrogenase (DAPMDH), EC 1.4.1.16
   meso-2,6-Diaminoheptanedioate + H2O + NADP+ <=> H+ + L-2-Amino-6-oxopimelate + NADPH + Ammonium  (cytosol)
   Genes: 749511.3.1902.peg

23. 5-Formethyltetrahydrofolate Cyclo-Ligase (FTHFCL), EC 6.3.3.2
   5-formyltetrahydrofolate(2-) + ATP => ADP + 5,10-Methenyltetrahydrofolate + phosphate  (cytosol)
   Genes: HMPREF9514_RS07605 or WP_002394065.1

24. GTP 7, 8-8, 9-Dihydrolase (r0120), EC 3.5.4.16
   GTP + H2O => Formamidopyrimidine nucleoside triphosphate  (cytosol)
   Genes: HMPREF9514_RS10165 or (WP_002403224.1 or HMPREF9514_RS14470)

25. Formamidopyrimidine Nucleoside Triphosphate 7, 8-8, 9-Dihydrolase (r0775), EC 3.5.4.16
   Formamidopyrimidine nucleoside triphosphate + H2O => 2,5-Diaminopyrimidine nucleoside triphosphate + Formate + H+  (cytosol)
   Genes: HMPREF9514_RS10165 or (WP_002403224.1 or HMPREF9514_RS14470)

26. GTP 7, 8-8, 9-Dihydrolase (r0777), EC 3.5.4.16
   2,5-Diaminopyrimidine nucleoside triphosphate => 2,5-Diamino-6-(5-triphosphoryl-3,4-trihydroxy-2-oxopentyl)- amino-4-oxopyrimidine  (cytosol)
   Genes: HMPREF9514_RS10165 or (HMPREF9514_RS14470 or WP_002403224.1)

27. 2-Amino-4-Hydroxy-6- (Erythro-1, 2, 3-Trihydroxypropyl) Dihydropteridine Triphosphate 7, 8-8, 9-Dihydrolase (r0708), EC 3.5.4.16
   7,8-dihydroneopterin 3-triphosphate(4-) + H2O => 2,5-Diamino-6-(5-triphosphoryl-3,4-trihydroxy-2-oxopentyl)- amino-4-oxopyrimidine  (cytosol)
   Genes: HMPREF9514_RS10165 or (WP_002403224.1 or HMPREF9514_RS14470)